Pathway: Metabolic pathways - Cyprinodon tularosa (White Sands pupfish) (part 7 of 14)
KEGG pathway ctul01100
Organism: Cyprinodon tularosa (White Sands pupfish) (Eukaryotes > Animals > Fishes > other Teleostei)
The steps and any description are KEGG's general ones. This genome's genes are matched to them by orthology.

Phosphatidylethanolamine (PE) biosynthesis, PA => PS => PE (module M00093, partly present)
3. Phosphatidylserine <=> Phosphatidylethanolamine. Phosphatidylserine <=> Phosphatidylethanolamine + CO2 (R02055, EC 4.1.1.65). Catalysed by phosphatidylserine decarboxylase: pisd (119774479).

UDP-GlcA biosynthesis, myo-inositol => GlcA => UDP-GlcA (module M00994, partly present)
1. myo-Inositol <=> D-Glucuronate. myo-Inositol + Oxygen <=> D-Glucuronate + H2O (R01184, EC 1.13.99.1). Catalysed by inositol oxygenase: miox (119772427).
2. D-Glucuronate <=> D-Glucuronate 1-phosphate. ATP + D-Glucuronate <=> ADP + D-Glucuronate 1-phosphate (R01476, EC 2.7.1.43). Catalysed by glucuronokinase: 119795251.
3. D-Glucuronate 1-phosphate <=> UDP-glucuronate. Reaction R01381. No gene is listed for this step.

Further reactions
- Obtusifoliol <=> 4alpha-Methyl-5alpha-ergosta-8,14,24(28)-trien-3beta-ol. Obtusifoliol + 3 [Reduced NADPH---hemoprotein reductase] + 3 Oxygen <=> 4alpha-Methyl-5alpha-ergosta-8,14,24(28)-trien-3beta-ol + Formate + 3 [Oxidized NADPH---hemoprotein reductase] + 4 H2O (R05731, EC 1.14.14.154). Catalysed by sterol 14alpha-demethylase: cyp51a1.
- 4alpha-Methyl-5alpha-ergosta-8,14,24(28)-trien-3beta-ol <=> 4alpha-Methylfecosterol. 4alpha-Methyl-5alpha-ergosta-8,14,24(28)-trien-3beta-ol + NADPH + H+ <=> 4alpha-Methylfecosterol + NADP+ (R07483, EC 1.3.1.70). Catalysed by Delta14-sterol reductase: tm7sf2.
- 4alpha-Methylfecosterol <=> 24-Methylenelophenol (R07484, EC 5.3.3.5). Catalysed by cholestenol Delta-isomerase: 119785027.
- Delta7-Avenasterol <=> 5-Dehydroavenasterol. Delta7-Avenasterol + 2 Ferrocytochrome b5 + Oxygen + 2 H+ <=> 5-Dehydroavenasterol + 2 Ferricytochrome b5 + 2 H2O (R07486, EC 1.14.19.20). Catalysed by Delta7-sterol 5-desaturase: sc5d.
- 5-Dehydroavenasterol <=> Isofucosterol (R07487, EC 1.3.1.21). Catalysed by 7-dehydrocholesterol reductase: dhcr7.
- Isofucosterol <=> beta-Sitosterol. Isofucosterol + NADPH + H+ <=> beta-Sitosterol + NADP+ (R07488, EC 1.3.1.-). Catalysed by Delta24-sterol reductase: dhcr24.
- Episterol <=> 5-Dehydroepisterol. Episterol + 2 Ferrocytochrome b5 + Oxygen + 2 H+ <=> 5-Dehydroepisterol + 2 Ferricytochrome b5 + 2 H2O (R07491, EC 1.14.19.20). Catalysed by Delta7-sterol 5-desaturase: sc5d.
- 5-Dehydroepisterol <=> 24-Methylenecholesterol (R07492, EC 1.3.1.21). Catalysed by 7-dehydrocholesterol reductase: dhcr7.
- 24-Methylenecholesterol <=> Campesterol. 24-Methylenecholesterol + NADPH + H+ <=> Campesterol + NADP+ (R07493, EC 1.3.1.-). Catalysed by Delta24-sterol reductase: dhcr24.
- (3S)-Citramalyl-CoA <=> Acetyl-CoA + Pyruvate (R00237, EC 4.1.3.25). Catalysed by (S)-citramalyl-CoA lyase: clybl (119794745).
- OPC8-CoA <=> trans-2-Enoyl-OPC8-CoA. OPC8-CoA + FAD <=> trans-2-Enoyl-OPC8-CoA + FADH2 (R07888, EC 1.3.3.6). Catalysed by acyl-CoA oxidase: acox3, acox1.
- 3-Oxo-OPC8-CoA <=> OPC6-CoA. OPC6-CoA + Acetyl-CoA <=> CoA + 3-Oxo-OPC8-CoA (R07891, EC 2.3.1.16). Catalysed by acetyl-CoA acyltransferase 1: acaa1.
- OPC6-CoA <=> trans-2-Enoyl-OPC6-CoA. OPC6-CoA + FAD <=> trans-2-Enoyl-OPC6-CoA + FADH2 (R07892, EC 1.3.3.6). Catalysed by acyl-CoA oxidase: acox3, acox1.
- 3-Oxo-OPC6-CoA <=> OPC4-CoA. OPC4-CoA + Acetyl-CoA <=> CoA + 3-Oxo-OPC6-CoA (R07895, EC 2.3.1.16). Catalysed by acetyl-CoA acyltransferase 1: acaa1.
- OPC4-CoA <=> trans-2-Enoyl-OPC4-CoA. OPC4-CoA + FAD <=> trans-2-Enoyl-OPC4-CoA + FADH2 (R07896, EC 1.3.3.6). Catalysed by acyl-CoA oxidase: acox3, acox1.
- 3-Oxo-OPC4-CoA <=> (+)-7-Isojasmonic acid CoA. (+)-7-Isojasmonic acid CoA + Acetyl-CoA <=> CoA + 3-Oxo-OPC4-CoA (R07899, EC 2.3.1.16). Catalysed by acetyl-CoA acyltransferase 1: acaa1.
- Pyruvate <=> Oxaloacetate. ATP + Pyruvate + HCO3- <=> ADP + Orthophosphate + Oxaloacetate (R00344, EC 6.4.1.1). Catalysed by pyruvate carboxylase: pcxb (119776388).
- Citrate <=> Acetyl-CoA. ATP + Citrate + CoA <=> ADP + Orthophosphate + Acetyl-CoA + Oxaloacetate (R00352, EC 2.3.3.8). Catalysed by ATP citrate (pro-S)-lyase: aclya (119778894), 119792203.
- (2S)-Ethylmalonyl-CoA <=> (2R)-Ethylmalonyl-CoA (R09979, EC 5.1.99.1). Catalysed by methylmalonyl-CoA/ethylmalonyl-CoA epimerase: mcee.
- 2-Oxoglutarate <=> L-Glutamate. L-Glutamate + NADP+ + H2O <=> 2-Oxoglutarate + Ammonia + NADPH + H+ (R00248, EC 1.4.1.3). Catalysed by glutamate dehydrogenase (NAD(P)+): glud1b (119781912), 119798751.
- D-Erythrose 4-phosphate + Glycerone phosphate <=> Sedoheptulose 1,7-bisphosphate. Sedoheptulose 1,7-bisphosphate <=> Glycerone phosphate + D-Erythrose 4-phosphate (R01829, EC 4.1.2.13). Catalysed by fructose-bisphosphate aldolase, class I: aldocb, aldob, aldoca, aldoab.
- 3-Methyl-2-oxobutanoic acid <=> L-Valine. L-Valine + 2-Oxoglutarate <=> 3-Methyl-2-oxobutanoic acid + L-Glutamate (R01214, EC 2.6.1.42). Catalysed by branched-chain amino acid aminotransferase: bcat1, bcat2.
- (S)-3-Methyl-2-oxopentanoic acid <=> L-Isoleucine. L-Isoleucine + 2-Oxoglutarate <=> (S)-3-Methyl-2-oxopentanoic acid + L-Glutamate (R02199, EC 2.6.1.42). Catalysed by branched-chain amino acid aminotransferase: bcat1, bcat2.
- D-Glycerate <=> 2-Phospho-D-glycerate. D-Glycerate + ATP <=> 2-Phospho-D-glycerate + ADP (R08572, EC 2.7.1.165). Catalysed by glycerate 2-kinase: glyctk (119772756).
- L-Glutamate <=> L-Glutamyl-tRNA(Glu). tRNA(Glu) + L-Glutamate + ATP <=> L-Glutamyl-tRNA(Glu) + Diphosphate + AMP (R05578, EC 6.1.1.17). Catalysed by glutamyl-tRNA synthetase: ears2 (119784671); bifunctional glutamyl/prolyl-tRNA synthetase: eprs1 (119776160).
- Malonyl-[acp] methyl ester <=> 3-Ketoglutaryl-[acp] methyl ester. Malonyl-[acp] methyl ester + Malonyl-[acyl-carrier protein] <=> 3-Ketoglutaryl-[acp] methyl ester + CO2 + Acyl-carrier protein (R10115, EC 2.3.1.179). Catalysed by 3-oxoacyl-[acyl-carrier-protein] synthase II: oxsm.
- Glutaryl-[acp] methyl ester <=> 3-Ketopimeloyl-[acp] methyl ester. Glutaryl-[acp] methyl ester + Malonyl-[acyl-carrier protein] <=> 3-Ketopimeloyl-[acp] methyl ester + CO2 + Acyl-carrier protein (R10119, EC 2.3.1.179). Catalysed by 3-oxoacyl-[acyl-carrier-protein] synthase II: oxsm.
- alpha-D-Sedoheptulopyranose 7-phosphate <=> 2-epi-5-epi-Valiolone. alpha-D-Sedoheptulopyranose 7-phosphate <=> 2-epi-5-epi-Valiolone + Orthophosphate (R10937, EC 4.2.3.152). Catalysed by 2-epi-5-epi-valiolone synthase: eevs (119783636).
- Dodecanoyl-[acyl-carrier protein] <=> Dodecanoic acid. Dodecanoyl-[acyl-carrier protein] + H2O <=> Acyl-carrier protein + Dodecanoic acid (R04014, EC 3.1.2.21). Catalysed by medium-chain acyl-[acyl-carrier-protein] hydrolase: olah (119771383).
- Uridine <=> alpha-D-Ribose 1-phosphate. Uridine + Orthophosphate <=> Uracil + alpha-D-Ribose 1-phosphate (R01876, EC 2.4.2.3). Catalysed by uridine phosphorylase: upp1 (119772803), upp2 (119783877).
- Riboflavin <=> FMN. ATP + Riboflavin <=> ADP + FMN (R00549, EC 2.7.1.26). Catalysed by riboflavin kinase: 119790091, 119797399.
- FMN <=> FAD. ATP + FMN <=> Diphosphate + FAD (R00161, EC 2.7.7.2). Catalysed by FAD synthetase: flad1 (119786732).
- 5-Methoxy-2-methyl-3-(all-trans-polyprenyl)benzene-1,4-diol <=> 3-Demethylubiquinol. 5-Methoxy-2-methyl-3-(all-trans-polyprenyl)benzene-1,4-diol + Reduced acceptor + Oxygen <=> 3-Demethylubiquinol + Acceptor + H2O (R12067, EC 1.14.99.60). Catalysed by 3-demethoxyubiquinol 3-hydroxylase: coq7.
- L-Cystathionine <=> L-Homocysteine. L-Cystathionine + H2O <=> L-Homocysteine + Ammonia + Pyruvate (R01286, EC 4.4.1.13). Catalysed by kynurenine---oxoglutarate transaminase / cysteine-S-conjugate beta-lyase / glutamine---phenylpyruvate transaminase: 119796043, kyat1 (119798994).
- L-Homocysteine <=> L-Methionine. 5-Methyltetrahydrofolate + L-Homocysteine <=> Tetrahydrofolate + L-Methionine (R00946, EC 2.1.1.13). Catalysed by 5-methyltetrahydrofolate--homocysteine methyltransferase: mtr (119795752).
- Cob(II)yrinate a,c diamide <=> Adenosyl cobyrinate a,c diamide. 2 ATP + 2 Cob(II)yrinate a,c diamide + [Reduced NADPH---hemoprotein reductase] <=> 2 Triphosphate + 2 Adenosyl cobyrinate a,c diamide + [Oxidized NADPH---hemoprotein reductase] (R12184, EC 2.5.1.17). Catalysed by cob(I)alamin adenosyltransferase: mmab (119786546).
- 5-Carboxy-2-pentenoyl-CoA <=> (3S)-3-Hydroxyadipyl-CoA. 5-Carboxy-2-pentenoyl-CoA + H2O <=> (3S)-3-Hydroxyadipyl-CoA (R06942, EC 4.2.1.17). Catalysed by enoyl-CoA hydratase: echs1; enoyl-CoA hydratase / 3-hydroxyacyl-CoA dehydrogenase / 3,2-trans-enoyl-CoA isomerase: ehhadh; enoyl-CoA hydratase / long-chain 3-hydroxyacyl-CoA dehydrogenase: 119788761, 119792796.
- (3S)-3-Hydroxyadipyl-CoA <=> 3-Oxoadipyl-CoA. (3S)-3-Hydroxyadipyl-CoA + NAD+ <=> 3-Oxoadipyl-CoA + NADH + H+ (R06941, EC 1.1.1.35). Catalysed by 3-hydroxyacyl-CoA dehydrogenase: hadh; enoyl-CoA hydratase / 3-hydroxyacyl-CoA dehydrogenase / 3,2-trans-enoyl-CoA isomerase: ehhadh.
- D-Fructose 6-phosphate <=> D-Mannose 6-phosphate. D-Mannose 6-phosphate <=> D-Fructose 6-phosphate (R00772, EC 5.3.1.8). Catalysed by mannose-6-phosphate isomerase: mpi (119793971).
- L-Galactose <=> L-Galactono-1,4-lactone. L-Galactose + NAD+ <=> L-Galactono-1,4-lactone + NADH + H+ (R07675, EC 1.1.1.122). Catalysed by D-threo-aldose 1-dehydrogenase: hsd17b14 (119789971).
- Oxaloacetate <=> L-Aspartate. L-Aspartate + 2-Oxoglutarate <=> Oxaloacetate + L-Glutamate (R00355, EC 2.6.1.1). Catalysed by aspartate aminotransferase, cytoplasmic: 119773780, got1; aspartate aminotransferase, mitochondrial: got2b.
- Pyruvate <=> L-Alanine. L-Alanine + 2-Oxoglutarate <=> Pyruvate + L-Glutamate (R00258, EC 2.6.1.2). Catalysed by alanine transaminase: si:ch211-217a12.1 (119773502), 119787632, 119787633, gpt (119794170), 119795664.
- L-Glutamate <=> N-Acetyl-L-glutamate. Acetyl-CoA + L-Glutamate <=> CoA + N-Acetyl-L-glutamate (R00259, EC 2.3.1.1). Catalysed by N-acetylglutamate synthase: nags (119777868).
- 7,8-Dihydroneopterin 3'-triphosphate <=> 6-Carboxy-5,6,7,8-tetrahydropterin. 7,8-Dihydroneopterin 3'-triphosphate + H2O <=> 6-Carboxy-5,6,7,8-tetrahydropterin + Acetaldehyde + Triphosphate (R09959, EC 4.1.2.50). Catalysed by 6-pyruvoyltetrahydropterin/6-carboxytetrahydropterin synthase: pts.
- Acetate <=> Acetyl-CoA. ATP + Acetate + CoA <=> AMP + Diphosphate + Acetyl-CoA (R00235, EC 6.2.1.1). Catalysed by acetyl-CoA synthetase: acss1 (119785087), acss2l (119787183), acss2 (119799425).
- L-Gulonate <=> L-Gulono-1,4-lactone. L-Gulono-1,4-lactone + H2O <=> L-Gulonate (R02933, EC 3.1.1.17). Catalysed by gluconolactonase: rgn (119773790).
- 2-Oxo-3-hydroxy-4-phosphobutanoate <=> O-Phospho-4-hydroxy-L-threonine. O-Phospho-4-hydroxy-L-threonine + 2-Oxoglutarate <=> 2-Oxo-3-hydroxy-4-phosphobutanoate + L-Glutamate (R05085, EC 2.6.1.52). Catalysed by phosphoserine aminotransferase: psat1.
- Pyridoxine phosphate <=> Pyridoxal phosphate. Pyridoxine phosphate + Oxygen <=> Hydrogen peroxide + Pyridoxal phosphate (R00278, EC 1.4.3.5). Catalysed by pyridoxamine 5'-phosphate oxidase: pnpo (119782452).
- Thiamin monophosphate <=> Thiamine. Thiamin monophosphate + H2O <=> Thiamine + Orthophosphate (R02135, EC 3.1.3.1, 3.1.3.2). Catalysed by alkaline phosphatase: alpl, alp3, alpi.2, alpi.1; low molecular weight phosphotyrosine protein phosphatase: acp1 (119773926).
- Thiamine <=> Thiamin diphosphate. ATP + Thiamine <=> AMP + Thiamin diphosphate (R00619, EC 2.7.6.2). Catalysed by thiamine pyrophosphokinase: tpk1 (119784616).
- L-Tryptophan <=> Tryptamine. L-Tryptophan <=> Tryptamine + CO2 (R00685, EC 4.1.1.105, 4.1.1.28). Catalysed by aromatic-L-amino-acid/L-tryptophan decarboxylase: ddc.
- 2-trans,6-trans-Farnesal <=> Farnesoic acid. 2-trans,6-trans-Farnesal + NAD+ + H2O <=> Farnesoic acid + NADH + H+ (R08146, EC 1.2.1.3). Catalysed by aldehyde dehydrogenase (NAD+): aldh16a1, 119792163, aldh3a2b, 119796157, 119796160.
- L-Threonine <=> 2-Oxobutanoate. L-Threonine <=> 2-Oxobutanoate + Ammonia (R00996, EC 4.3.1.19). Catalysed by threonine dehydratase: 119792741; L-serine/L-threonine ammonia-lyase: sdsl, 119783927.
- L-Cystathionine <=> L-Cysteine. L-Cystathionine + H2O <=> L-Cysteine + Ammonia + 2-Oxobutanoate (R01001, EC 4.4.1.1). Catalysed by cystathionine gamma-lyase: cth (119794238).
- L-Tyrosine <=> Tyramine. L-Tyrosine <=> Tyramine + CO2 (R00736, EC 4.1.1.28). Catalysed by aromatic-L-amino-acid/L-tryptophan decarboxylase: ddc.
- Ammonia <=> L-Glutamine. ATP + L-Glutamate + Ammonia <=> ADP + Orthophosphate + L-Glutamine (R00253, EC 6.3.1.2). Catalysed by glutamine synthetase: 119772079, glula (119786160), glulb (119797203).
- (2R)-3-Sulfolactate <=> 3-Sulfopyruvate. (2R)-3-Sulfolactate + NAD+ <=> 3-Sulfopyruvate + NADH + H+ (R07136, EC 1.1.1.37). Catalysed by malate dehydrogenase: 119778669, mdh1ab; malate dehydrogenase: mdh2.
- N-Acetylornithine <=> L-Ornithine. N-Acetylornithine + H2O <=> Acetate + L-Ornithine (R00669, EC 3.5.1.14). Catalysed by aminoacylase: 119779981.
- L-Aspartate <=> beta-Alanine. L-Aspartate <=> beta-Alanine + CO2 (R00489, EC 4.1.1.11, 4.1.1.15). Catalysed by glutamate decarboxylase: 119779278, 119793903, gad2; sulfinoalanine decarboxylase / aspartate 1-decarboxylase: 119776496, csad (119785036).
- Acetoacetate <=> (R)-3-Hydroxybutanoate. (R)-3-Hydroxybutanoate + NAD+ <=> Acetoacetate + NADH + H+ (R01361, EC 1.1.1.30). Catalysed by 3-hydroxybutyrate dehydrogenase: bdh1 (119789062).
- Spermine <=> 3-Aminopropanal. Spermine + Oxygen + H2O <=> Spermidine + 3-Aminopropanal + Hydrogen peroxide (R09076, EC 1.5.3.16). Catalysed by spermine oxidase: smox (119796280).
- 3-Aminopropanal <=> beta-Alanine. 3-Aminopropanal + NAD+ + H2O <=> beta-Alanine + NADH + H+ (R00904, EC 1.2.1.3, 1.2.1.5). Catalysed by aldehyde dehydrogenase (NAD+): aldh16a1, 119792163, aldh3a2b, 119796157, 119796160; aldehyde dehydrogenase (NAD(P)+): aldh3b4 (119786545), aldh3b1 (119798809); aldehyde dehydrogenase family 9 member A1: aldh9a1b, aldh9a1a.1; aldehyde dehydrogenase family 7 member A1: aldh7a1.
- dTDP-glucose <=> dTDP-4-oxo-6-deoxy-D-glucose. dTDP-glucose <=> dTDP-4-oxo-6-deoxy-D-glucose + H2O (R06513, EC 4.2.1.46). Catalysed by dTDP-glucose 4,6-dehydratase: 119778536.
- N-Acetyl-alpha-D-galactosamine 1-phosphate <=> UDP-N-acetyl-D-galactosamine. UTP + N-Acetyl-alpha-D-galactosamine 1-phosphate <=> Diphosphate + UDP-N-acetyl-D-galactosamine (R10183, EC 2.7.7.83). Catalysed by UDP-N-acetylglucosamine/UDP-N-acetylgalactosamine diphosphorylase: uap1l1, uap1.
- Glycerone <=> Glycerone phosphate. ATP + Glycerone <=> ADP + Glycerone phosphate (R01011, EC 2.7.1.29). Catalysed by triose/dihydroxyacetone kinase / FAD-AMP lyase (cyclizing): tkfc (119784393).
- (S)-Malate <=> Pyruvate + CO2. (S)-Malate + NADP+ <=> Pyruvate + CO2 + NADPH + H+ (R00216, EC 1.1.1.40). Catalysed by malate dehydrogenase (oxaloacetate-decarboxylating)(NADP+): me1 (119773298), me3 (119786390).
- Sulfate <=> Adenylyl sulfate. ATP + Sulfate <=> Diphosphate + Adenylyl sulfate (R00529, EC 2.7.7.4). Catalysed by 3'-phosphoadenosine 5'-phosphosulfate synthase: papss1 (119779059), 119790861.
- Adenylyl sulfate <=> 3'-Phosphoadenylyl sulfate. ATP + Adenylyl sulfate <=> ADP + 3'-Phosphoadenylyl sulfate (R00509, EC 2.7.1.25). Catalysed by 3'-phosphoadenosine 5'-phosphosulfate synthase: papss1, 119790861.
- 2,5-Dioxopentanoate <=> 2-Oxoglutarate. 2,5-Dioxopentanoate + NADP+ + H2O <=> 2-Oxoglutarate + NADPH + H+ (R00264, EC 1.2.1.3). Catalysed by aldehyde dehydrogenase (NAD+): aldh16a1, 119792163, aldh3a2b, 119796157, 119796160.
- Phenylpyruvate <=> L-Phenylalanine. L-Phenylalanine + 2-Oxoglutarate <=> Phenylpyruvate + L-Glutamate (R00694, EC 2.6.1.1, 2.6.1.5). Catalysed by tyrosine aminotransferase: tat; aspartate aminotransferase, cytoplasmic: 119773780, got1; aspartate aminotransferase, mitochondrial: got2b.
- L-Glutamate 5-semialdehyde <=> L-Glutamate. L-Glutamate 5-semialdehyde + NADP+ + H2O <=> L-Glutamate + NADPH + H+ (R13148, EC 1.2.1.88). Catalysed by 1-pyrroline-5-carboxylate dehydrogenase: aldh4a1 (119794297).
- D-Mannose 6-phosphate <=> 3-Deoxy-D-glycero-D-galacto-non-2-ulopyranosonate 9-phosphate. Phosphoenolpyruvate + D-Mannose 6-phosphate + H2O <=> 3-Deoxy-D-glycero-D-galacto-non-2-ulopyranosonate 9-phosphate + Orthophosphate (R11439, EC 2.5.1.132). Catalysed by sialic acid synthase: 119787144, 119787154, 119787177.
- 3-Deoxy-D-glycero-D-galacto-non-2-ulopyranosonate <=> CMP-3-deoxy-D-glycero-D-galacto-non-2-ulopyranosonate. CTP + 3-Deoxy-D-glycero-D-galacto-non-2-ulopyranosonate <=> Diphosphate + CMP-3-deoxy-D-glycero-D-galacto-non-2-ulopyranosonate (R11441, EC 2.7.7.92). Catalysed by N-acylneuraminate/3-deoxy-D-glycero-D-galacto-nononate cytidylyltransferase: 119779748, 119787166.
- UDP-glucuronate <=> UDP-D-xylose. UDP-glucuronate <=> UDP-D-xylose + CO2 (R01384, EC 4.1.1.35). Catalysed by UDP-glucuronate decarboxylase: uxs1 (119786365).
- N-Acetyl-D-glucosamine <=> N-Acetyl-D-glucosamine 6-phosphate. ATP + N-Acetyl-D-glucosamine <=> ADP + N-Acetyl-D-glucosamine 6-phosphate (R01201, EC 2.7.1.59). Catalysed by N-acetylglucosamine kinase: nagk (119786639).
- L-Ornithine <=> Putrescine. L-Ornithine <=> Putrescine + CO2 (R00670, EC 4.1.1.17). Catalysed by ornithine decarboxylase: odc1 (119783533).
- Lc3Cer <=> Paragloboside. UDP-D-galactose + Lc3Cer <=> UDP + Paragloboside (R05977, EC 2.4.1.275, 2.4.1.-). Catalysed by beta-1,4-galactosyltransferase 1: b4galt1l, 119784620, 119787615; beta-1,4-galactosyltransferase 2: 119776087, 119781275, 119787995; beta-1,4-galactosyltransferase 3: b4galt3, si:dkey-199f5.8; beta-1,4-galactosyltransferase 4: b4galt4 (119778358).
- Hexadecanoic acid <=> Palmitoyl-CoA. ATP + Hexadecanoic acid + CoA <=> AMP + Palmitoyl-CoA + Diphosphate (R01280, EC 6.2.1.3). Catalysed by long-chain-fatty-acid---CoA ligase: acsl3a (119775225), acsl3b (119778725), acsl4a (119778745), acsl2 (119783994), acsl5 (119791110), 119794103, acsl1a (119796261), acsl6 (119797652); long-chain-fatty-acid---CoA ligase: acsbg2 (119781802), 119792887.
- Ubiquinone + NADH + H+ => Ubiquinol + NAD+. Ubiquinone + NADH + H+ + 4 H+ <=> Ubiquinol + NAD+ + 4 H+ (R11945, EC 7.1.1.2). Catalysed by NADH-ubiquinone oxidoreductase chain 1: ND1 (26129142); NADH-ubiquinone oxidoreductase chain 2: ND2 (26129145); NADH-ubiquinone oxidoreductase chain 3: ND3 (26129154); NADH-ubiquinone oxidoreductase chain 4: ND4 (26129133); NADH-ubiquinone oxidoreductase chain 4L: ND4L (26129155); NADH-ubiquinone oxidoreductase chain 5: ND5 (26129158); NADH-ubiquinone oxidoreductase chain 6: ND6 (26129135); NADH dehydrogenase (ubiquinone) Fe-S protein 1: 119780257, 119791112; NADH dehydrogenase (ubiquinone) Fe-S protein 2: ndufs2 (119772173); NADH dehydrogenase (ubiquinone) Fe-S protein 3: ndufs3 (119798832); NADH dehydrogenase (ubiquinone) Fe-S protein 7: ndufs7 (119798796); NADH dehydrogenase (ubiquinone) Fe-S protein 8: ndufs8a (119772929), ndufs8b (119788335); NADH dehydrogenase (ubiquinone) flavoprotein 1: ndufv1 (119779626), 119783068; NADH dehydrogenase (ubiquinone) flavoprotein 2: ndufv2 (119787184).
- Ubiquinone + Succinate <=> Ubiquinol + Fumarate (R13223, EC 1.3.5.1). Catalysed by succinate dehydrogenase (ubiquinone) flavoprotein subunit: sdha; succinate dehydrogenase (ubiquinone) iron-sulfur subunit: sdhb, 119792052.
- D-Ribose 5-phosphate <=> 5-Phospho-alpha-D-ribose 1-diphosphate. ATP + D-Ribose 5-phosphate <=> AMP + 5-Phospho-alpha-D-ribose 1-diphosphate (R01049, EC 2.7.6.1). Catalysed by ribose-phosphate pyrophosphokinase: 119792317, prps1b (119792494).
- (Glc)3 (GlcNAc)2 (Man)9 (PP-Dol)1 + Protein asparagine <=> Dolichyl diphosphate + (Glc)3 (GlcNAc)2 (Man)9 (Asn)1. Protein asparagine + G00008 <=> Dolichyl diphosphate + G00009 (R05976, EC 2.4.99.18). Catalysed by dolichyl-diphosphooligosaccharide---protein glycosyltransferase subunit 4: ost4 (119784165); dolichyl-diphosphooligosaccharide---protein glycosyltransferase: stt3a (119775624), stt3b (119778005); dolichyl-diphosphooligosaccharide---protein glycosyltransferase subunit 1 (ribophorin I): rpn1 (119789658); dolichyl-diphosphooligosaccharide---protein glycosyltransferase subunit 2 (ribophorin II): rpn2 (119785999); dolichyl-diphosphooligosaccharide---protein glycosyltransferase subunit DAD1/OST2: dad1 (119793308); dolichyl-diphosphooligosaccharide---protein glycosyltransferase subunit DDOST/WBP1: ddost (119792064).
- ADP + Orthophosphate <=> ATP + H2O. ATP + H2O <=> ADP + Orthophosphate (R00086, EC 3.6.1.15, 3.6.1.5). Catalysed by apyrase: entpd3 (119777117), entpd1 (119781925); nucleoside-triphosphatase: ntpcr (119789690).
- Malonyl-[acyl-carrier protein] + Hexadecanoyl-[acp] <=> 3-Oxostearoyl-[acp]. Hexadecanoyl-[acp] + Malonyl-[acyl-carrier protein] <=> 3-Oxostearoyl-[acp] + Acyl-carrier protein + CO2 (R07762, EC 2.3.1.179, 2.3.1.199). Catalysed by 3-oxoacyl-[acyl-carrier-protein] synthase II: oxsm; elongation of very long chain fatty acids protein 6: elovl6 (119772611), 119775993, 119798746.
- Octanoyl-[acp] <=> Octanoic acid. Octanoyl-[acp] + H2O <=> Acyl-carrier protein + Octanoic acid (R08157, EC 3.1.2.21). Catalysed by medium-chain acyl-[acyl-carrier-protein] hydrolase: olah.
- Decanoyl-[acp] <=> Decanoic acid. Decanoyl-[acp] + H2O <=> Acyl-carrier protein + Decanoic acid (R08158, EC 3.1.2.21). Catalysed by medium-chain acyl-[acyl-carrier-protein] hydrolase: olah.
- Tetradecanoyl-[acp] <=> Tetradecanoic acid. Tetradecanoyl-[acp] + H2O <=> Acyl-carrier protein + Tetradecanoic acid (R08159, EC 3.1.2.14). Catalysed by fatty acid synthase, animal type: fasn.
- Hexadecanoyl-[acp] <=> Hexadecanoic acid. Hexadecanoyl-[acp] + H2O <=> Acyl-carrier protein + Hexadecanoic acid (R01706, EC 2.3.1.85). Catalysed by fatty acid synthase, animal type: fasn.
- Hexadecanoic acid <=> Palmitoyl-CoA. Palmitoyl-CoA + H2O <=> CoA + Hexadecanoic acid (R01274, EC 3.1.2.2, 3.1.2.22). Catalysed by acyl-coenzyme A thioesterase 1/2/4: 119775562, 119780898, 119780906, 119780922, 119780970, 119798200, 119798201; palmitoyl-protein thioesterase: ppt1 (119772294), ppt2b (119778014), 119798297; acyl-coenzyme A thioesterase 7: acot7 (119795506).
- Palmitoyl-CoA + Retinol <=> CoA + Retinyl palmitate (R02367, EC 2.3.1.76). Catalysed by diacylglycerol O-acyltransferase 1: dgat1b, 119779654.
- Links Retinyl palmitate and Hexadecanoic acid + Retinol. Retinyl palmitate + H2O <=> Retinol + Hexadecanoic acid (R02368, EC 3.1.1.-). Catalysed by patatin-like phospholipase domain-containing protein 4: pnpla4 (119778717).
- Retinol <=> Retinal. Retinol + NAD+ <=> Retinal + NADH + H+ (R02124, EC 1.1.1.1, 1.1.1.105). Catalysed by S-(hydroxymethyl)glutathione dehydrogenase / alcohol dehydrogenase: 119772619, 119772632, 119776333, 119776336, 119776337; all-trans-retinol dehydrogenase (NAD+): 119781487; dehydrogenase/reductase SDR family member 7C: 119781931, dhrs7cb (119796017).
- Retinal <=> beta-Carotene. beta-Carotene + Oxygen <=> 2 Retinal (R00032, EC 1.13.11.63). Catalysed by beta-carotene 15,15'-dioxygenase: bco1l (119771609), bco1 (119784619).
- Retinal <=> Retinoate. Retinal + NAD+ + H2O <=> Retinoate + NADH + H+ (R02123, EC 1.2.1.36). Catalysed by retinal dehydrogenase: aldh1a2 (119778643), aldh1a3 (119797668).
- Retinoate <=> all-trans-4-Hydroxyretinoic acid. Retinoate + [Reduced NADPH---hemoprotein reductase] + Oxygen <=> all-trans-4-Hydroxyretinoic acid + [Oxidized NADPH---hemoprotein reductase] + H2O (R08392, EC 1.14.14.1, 1.14.14.-). Catalysed by cytochrome P450 family 3 subfamily A: 119783709, 119783710, 119783711, 119790264; cytochrome P450 family 26 subfamily A: cyp26a1 (119775616); cytochrome P450 family 26 subfamily B: cyp26b1 (119784401); cytochrome P450 family 26 subfamily C: cyp26c1 (119789219).
- Retinal <=> Retinoate. Retinal + Oxygen + H2O <=> Retinoate + Hydrogen peroxide (R02125, EC 1.2.3.1). Catalysed by aldehyde oxidase: aox6 (119791441).
- Links Retinol and Retinyl ester. Acyl-CoA + Retinol <=> CoA + Retinyl ester (R02366, EC 2.3.1.76). Catalysed by diacylglycerol O-acyltransferase 1: dgat1b, 119779654.
- Links Retinyl ester and 11-cis-Retinol. Retinyl ester + H2O <=> 11-cis-Retinol + Fatty acid (R08388, EC 3.1.1.64). Catalysed by retinoid isomerohydrolase / lutein isomerase: 119789901, rpe65a (119795652).
- 11-cis-Retinol <=> 11-cis-Retinyl palmitate. Palmitoyl-CoA + 11-cis-Retinol <=> CoA + 11-cis-Retinyl palmitate (R08381, EC 2.3.1.76). Catalysed by diacylglycerol O-acyltransferase 1: dgat1b, 119779654.
- 11-cis-Retinol <=> 11-cis-Retinyl palmitate. Palmitoylphosphatidylcholine + 11-cis-Retinol <=> 11-cis-Retinyl palmitate + 2-Acyl-sn-glycero-3-phosphocholine (R08389, EC 2.3.1.135). Catalysed by phosphatidylcholine-retinol O-acyltransferase: 119797130, 119797138, si:dkey-30k22.5 (119797181).
- Retinol <=> Retinal. Retinol + NADP+ <=> Retinal + NADPH + H+ (R08379, EC 1.1.1.300, 1.1.1.-). Catalysed by short-chain dehydrogenase/reductase 3: dhrs3b (119780742); dehydrogenase/reductase SDR family member 4: dhrs4 (119773353); retinol dehydrogenase 8: 119783653, rdh8a (119785353), 119785371, zgc:109982 (119797195); retinol dehydrogenase 10: rdh10a (119772302), 119780070; retinol dehydrogenase 12: 119772479, crdhl (119780930), si:dkey-73n8.3 (119784614), zgc:112332 (119784615), rdh12 (119794956), 119797373, rdh12l (119798413); retinol dehydrogenase 13: 119793700.
- Links Retinol and Retinyl ester. Phosphatidylcholine + Retinol <=> 2-Acyl-sn-glycero-3-phosphocholine + Retinyl ester (R08387, EC 2.3.1.135). Catalysed by phosphatidylcholine-retinol O-acyltransferase: 119797130, 119797138, si:dkey-30k22.5.
- CoA <=> Acyl-carrier protein. CoA + Apo-[acyl-carrier protein] <=> Adenosine 3',5'-bisphosphate + Acyl-carrier protein (R01625, EC 2.7.8.-). Catalysed by 4'-phosphopantetheinyl transferase: aasdhppt (119798303).
- Pantetheine 4'-phosphate <=> Dephospho-CoA. Dephospho-CoA + H2O <=> Pantetheine 4'-phosphate + AMP (R03036, EC 3.6.1.9). Catalysed by ectonucleotide pyrophosphatase/phosphodiesterase family member 1/3: 119779896, enpp1 (119787847).
- Acetyl-CoA <=> Malonyl-CoA. Malonyl-CoA <=> Acetyl-CoA + CO2 (R00233, EC 4.1.1.9). Catalysed by malonyl-CoA decarboxylase: mlycd (119789169).
- Malonyl-CoA <=> Very-long-chain 3-oxoacyl-CoA. Very-long-chain acyl-CoA + Malonyl-CoA <=> Very-long-chain 3-oxoacyl-CoA + CO2 + CoA (R10825, EC 2.3.1.199). Catalysed by elongation of very long chain fatty acids protein 6: elovl6, 119775993, 119798746; elongation of very long chain fatty acids protein 5: elovl5 (119790683); elongation of very long chain fatty acids protein 1: elovl1b (119772953), elovl1a (119786180); elongation of very long chain fatty acids protein 4: elovl8b (119776825), elovl4a (119777108), 119788695, elovl8a (119793320); elongation of very long chain fatty acids protein 7: elovl7a (119781102).
- Acetoacetyl-CoA <=> Acetoacetate. Succinyl-CoA + Acetoacetate <=> Succinate + Acetoacetyl-CoA (R00410, EC 2.8.3.5). Catalysed by 3-oxoacid CoA-transferase: oxct1a (119798600).
- Acetoacetyl-CoA <=> Acetoacetate. ATP + Acetoacetate + CoA <=> AMP + Diphosphate + Acetoacetyl-CoA (R01357, EC 6.2.1.16). Catalysed by acetoacetyl-CoA synthetase: aacs (119797006).
- Cholesterol <=> Cholesterol sulfate. Cholesterol + Sulfate <=> Cholesterol sulfate + H2O (R08941, EC 3.1.6.2). Catalysed by steryl-sulfatase: 119776428, 119778718.
- Cholesterol <=> Cholesterol sulfate. Cholesterol + 3'-Phosphoadenylyl sulfate <=> Cholesterol sulfate + Adenosine 3',5'-bisphosphate (R08977, EC 2.8.2.2). Catalysed by alcohol sulfotransferase: sult2st3 (119786505), 119796021.
- Cholesterol <=> 7-Dehydrocholesterol. Cholesterol + Oxygen + NADH + H+ <=> 7-Dehydrocholesterol + NAD+ + 2 H2O (R11007, EC 1.14.19.21). Catalysed by cholesterol 7-desaturase: zgc:92275 (119772015).
- Cholesterol <=> 7-Dehydrocholesterol. Cholesterol + Oxygen + NADPH + H+ <=> 7-Dehydrocholesterol + NADP+ + 2 H2O (R11008, EC 1.14.19.21). Catalysed by cholesterol 7-desaturase: zgc:92275.
- 3alpha,7alpha-Dihydroxy-5beta-cholestane <=> 3alpha,7alpha,12alpha-Trihydroxy-5beta-cholestane. 3alpha,7alpha-Dihydroxy-5beta-cholestane + [Reduced NADPH---hemoprotein reductase] + Oxygen <=> 3alpha,7alpha,12alpha-Trihydroxy-5beta-cholestane + [Oxidized NADPH---hemoprotein reductase] + H2O (R07204, EC 1.14.14.139). Catalysed by sterol 12-alpha-hydroxylase: 119794200.
- Episterol <=> 5,7,24(28)-Ergostatrienol. Episterol + 2 Ferrocytochrome b5 + Oxygen + 2 H+ <=> 5,7,24(28)-Ergostatrienol + 2 Ferricytochrome b5 + 2 H2O (R07505). Catalysed by Delta7-sterol 5-desaturase: sc5d.
